AGORA2 Bacillus mycoides AH621: Sulfur metabolism
Organism: Bacillus mycoides AH621
11 reactions and 26 genes.

reaction | equation | compartment | EC | gene rule | PMID
S-Alkyl-L-cysteine S-oxide alkyl-sulfenate-lyase | S-Alkyl-L-cysteine S-oxide <=> 2-aminoacrylic acid + Alkyl sulfenate | cytosol | - | BCERE0007_RS19590 or WP_033715974.1 or WP_001201926.1 or BCERE0007_RS22710 or WP_002165069.1 | -
Adenosine phosphosulfate reductase (Menaquinol) | Menaquinol 8 + Phosphoadenosine phosphosulfate => 2 proton + Menaquinone 8 + adenosine 3,5-bismonophosphate(4-) + Sulfite | cytosol | 1.8.4.8 | 526972.3.2285_12.peg | -
Sulfite reductase (ferredoxin) | 3 Oxidized ferredoxin + 3 Water + Hydrogen sulfide <=> 3 Reduced ferredoxin + 2 proton + Sulfite | cytosol | 1.8.7.1 | BCERE0007_RS06770 | -
sulfite reductase (NADPH2) | 5 proton + 3 Nicotinamide adenine dinucleotide phosphate - reduced + Sulfite => 3 Water + Hydrogen sulfide + 3 Nicotinamide adenine dinucleotide phosphate | cytosol | 1.8.1.2 | 526972.3.5535_15.peg | -
Thiosulfate thiol sulfurtransferase | 2 Reduced glutathione + thiosulfate(2-) <=> Oxidized glutathione + Hydrogen sulfide + Sulfite | cytosol | - | WP_002015930.1 or BCERE0007_RS20260 or WP_002015293.1 or BCERE0007_RS20700 or WP_002034158.1 | -
thiol-containing-reductant:hydroperoxide oxidoreductase | 2 Aryl thiol + Hydroperoxide <=> Water + alcohol + Oxidized thiol-containing reductant (R-S-S-R) | cytosol | - | WP_002010353.1 or WP_000924420.1 | -
2-mercaptoethanesulfonate,acetoacetate:NADP+ oxidoreductase | Acetoacetate + Coenzyme M + Nicotinamide adenine dinucleotide phosphate <=> Carbon dioxide + Nicotinamide adenine dinucleotide phosphate - reduced + 2-(2-Oxopropylthio)ethanesulfonate | cytosol | - | WP_002089563.1 | -
S-Methyl-3-phospho-1-thio-D-glycerate phosphohydrolase | Water + S-Methyl-3-phospho-1-thio-D-glycerate <=> proton + S-Methyl-1-thio-D-glycerate + hydrogenphosphate | cytosol | - | WP_002165895.1 or BCERE0007_RS10120 | -
Sulfoacetaldehyde acetyltransferase | hydrogenphosphate + Sulfoacetaldehyde => Acetyl phosphate + proton + Sulfite | cytosol | 2.3.3.15 | BCERE0007_RS10630 | -
AMP,sulfite:thioredoxin-disulfide oxidoreductase(adenosine-5-phosphosulfate-forming) | Water + Phosphoadenosine phosphosulfate + Reduced thioredoxin => AMP + 2 proton + hydrogenphosphate + Sulfite + Oxidized thioredoxin | cytosol | 1.8.4.10 | BCERE0007_RS06785 and BCERE0007_RS06785 | -
Thioredoxin reductase (EC 1.8.1.9) | proton + Nicotinamide adenine dinucleotide phosphate - reduced + Oxidized thioredoxin <=> Nicotinamide adenine dinucleotide phosphate + Reduced thioredoxin | cytosol | 1.8.1.9 | BCERE0007_RS01910 or BCERE0007_RS22810 or WP_002013066.1 or BCERE0007_RS11825 or BCERE0007_RS23805 or BCERE0007_RS07130 | -

Genes: BCERE0007_RS19590, WP_033715974.1, WP_001201926.1, BCERE0007_RS22710, WP_002165069.1, 526972.3.2285_12.peg, BCERE0007_RS06770, WP_002010353.1, WP_000924420.1, WP_002089563.1, WP_002165895.1, BCERE0007_RS10120, BCERE0007_RS06785, BCERE0007_RS10630, 526972.3.5535_15.peg, BCERE0007_RS01910, BCERE0007_RS22810, WP_002013066.1, BCERE0007_RS11825, BCERE0007_RS23805, BCERE0007_RS07130, WP_002015930.1, BCERE0007_RS20260, WP_002015293.1, BCERE0007_RS20700, WP_002034158.1